Pyruvate metabolism in an organism or community that the file does not name
Subsystem of Finegoldia_0 (cgj-tang/MAMBO_MCMC_run), a genome-scale metabolic model of an organism or community that the file does not name. It holds 4 reactions and 4 genes.
The model file names no subsystems; reactions are grouped by the subsystem or pathway that their identifiers have in BiGG, VMH, KEGG or MetaCyc, so a group may be only a fragment of its pathway.

1. S Lactoylglutathione methylglyoxal lyase isomerizing, EC 4.4.1.5
   (R)-S-Lactoylglutathione ⇌ GSH + 2-Oxopropanal  (cytosol_0)
   Genes: kb|g.1997.peg.326

2. Acetyl-CoA:formate C-acetyltransferase, EC 2.3.1.54
   Acetyl-CoA + Formate ⇌ CoA + Pyruvate  (cytosol_0)
   Genes: kb|g.1997.peg.38

3. ATP:pyruvate,orthophosphate phosphotransferase, EC 2.7.9.1
   ATP + Phosphate + Pyruvate + H+ ⇌ PPi + AMP + Phosphoenolpyruvate  (cytosol_0)
   Genes: kb|g.1997.peg.1146

4. (S)-Malate:NADP+ oxidoreductase(oxaloacetate-decarboxylating), EC 1.1.1.40
   NADP + L-Malate → NADPH + CO2 + Pyruvate  (cytosol_0)
   Genes: kb|g.1997.peg.1450

Genes: kb|g.1997.peg.326, kb|g.1997.peg.38, kb|g.1997.peg.1450, kb|g.1997.peg.1146